# Biosynthesis of amino acids - Streptomyces phaeolivaceus
KEGG pathway sphv01230
Organism: Streptomyces phaeolivaceus (Prokaryotes > Bacteria > Actinomycetota > Streptomyces)
Projected from a reference pathway through KEGG orthologs, so not all of it need apply to this organism.
Class: Pathway map

Valine/isoleucine biosynthesis, pyruvate => valine / 2-oxobutanoate => isoleucine (module M00019, complete in this genome)
Step 1: Pyruvate => (S)-2-Acetolactate. (S)-2-Acetolactate + CO2 <=> 2 Pyruvate (R00226, EC 2.2.1.6). Catalysed by acetolactate synthase I/II/III large subunit: F9278_16630, F9278_34935, F9278_41580; acetolactate synthase I/III small subunit: ilvN (F9278_34940).
Step 2: (S)-2-Acetolactate <=> 3-Hydroxy-3-methyl-2-oxobutanoic acid (R05071, EC 1.1.1.86). Catalysed by ketol-acid reductoisomerase: F9278_03390, ilvC (F9278_34945).
Step 3: 3-Hydroxy-3-methyl-2-oxobutanoic acid => (R)-2,3-Dihydroxy-3-methylbutanoate. (R)-2,3-Dihydroxy-3-methylbutanoate + NADP+ <=> 3-Hydroxy-3-methyl-2-oxobutanoic acid + NADPH + H+ (R04440, EC 1.1.1.86). Catalysed by ketol-acid reductoisomerase: F9278_03390, ilvC.
- Alternative to steps 2-3: (S)-2-Acetolactate => (R)-2,3-Dihydroxy-3-methylbutanoate. (R)-2,3-Dihydroxy-3-methylbutanoate + NADP+ <=> (S)-2-Acetolactate + NADPH + H+ (R04439, EC 1.1.1.86). Catalysed by ketol-acid reductoisomerase: F9278_03390, ilvC.
Step 4: (R)-2,3-Dihydroxy-3-methylbutanoate => 3-Methyl-2-oxobutanoic acid. (R)-2,3-Dihydroxy-3-methylbutanoate <=> 3-Methyl-2-oxobutanoic acid + H2O (R04441, EC 4.2.1.9). Catalysed by dihydroxy-acid dehydratase: ilvD (F9278_29310).
Step 5: 3-Methyl-2-oxobutanoic acid <=> L-Valine. L-Valine + 2-Oxoglutarate <=> 3-Methyl-2-oxobutanoic acid + L-Glutamate (R01214, EC 2.6.1.42). Catalysed by branched-chain amino acid aminotransferase: F9278_07220, F9278_34645, F9278_35010.
Step 6: New starting compound: 2-Oxobutanoate => (S)-2-Aceto-2-hydroxybutanoate. Pyruvate + 2-Oxobutanoate <=> (S)-2-Aceto-2-hydroxybutanoate + CO2 (R08648, EC 2.2.1.6). Catalysed by acetolactate synthase I/II/III large subunit: F9278_16630, F9278_34935, F9278_41580; acetolactate synthase I/III small subunit: ilvN.
Step 7: (S)-2-Aceto-2-hydroxybutanoate <=> (R)-3-Hydroxy-3-methyl-2-oxopentanoate (R05069, EC 1.1.1.86). Catalysed by ketol-acid reductoisomerase: F9278_03390, ilvC.
Step 8: (R)-3-Hydroxy-3-methyl-2-oxopentanoate => (R)-2,3-Dihydroxy-3-methylpentanoate. (R)-2,3-Dihydroxy-3-methylpentanoate + NADP+ <=> (R)-3-Hydroxy-3-methyl-2-oxopentanoate + NADPH + H+ (R05068, EC 1.1.1.86). Catalysed by ketol-acid reductoisomerase: F9278_03390, ilvC.
Step 9: (R)-2,3-Dihydroxy-3-methylpentanoate => (S)-3-Methyl-2-oxopentanoic acid. (R)-2,3-Dihydroxy-3-methylpentanoate <=> (S)-3-Methyl-2-oxopentanoic acid + H2O (R05070, EC 4.2.1.9). Catalysed by dihydroxy-acid dehydratase: ilvD.
Step 10: (S)-3-Methyl-2-oxopentanoic acid <=> L-Isoleucine. L-Isoleucine + 2-Oxoglutarate <=> (S)-3-Methyl-2-oxopentanoic acid + L-Glutamate (R02199, EC 2.6.1.42). Catalysed by branched-chain amino acid aminotransferase: F9278_07220, F9278_34645, F9278_35010.

Lysine biosynthesis, succinyl-DAP pathway, aspartate => lysine (module M00016, complete in this genome)
Step 1: L-Aspartate => 4-Phospho-L-aspartate. ATP + L-Aspartate <=> ADP + 4-Phospho-L-aspartate (R00480, EC 2.7.2.4). Catalysed by aspartate kinase: F9278_26820.
Step 2: 4-Phospho-L-aspartate => L-Aspartate 4-semialdehyde. L-Aspartate 4-semialdehyde + Orthophosphate + NADP+ <=> 4-Phospho-L-aspartate + NADPH + H+ (R02291, EC 1.2.1.11). Catalysed by aspartate-semialdehyde dehydrogenase: F9278_14440, F9278_26825.
Step 3: L-Aspartate 4-semialdehyde => (2S,4S)-4-Hydroxy-2,3,4,5-tetrahydrodipicolinate. L-Aspartate 4-semialdehyde + Pyruvate <=> (2S,4S)-4-Hydroxy-2,3,4,5-tetrahydrodipicolinate + H2O (R10147, EC 4.3.3.7). Catalysed by 4-hydroxy-tetrahydrodipicolinate synthase: F9278_09510, dapA (F9278_09630), F9278_13730, dapA (F9278_36000), F9278_41810.
Step 4: (2S,4S)-4-Hydroxy-2,3,4,5-tetrahydrodipicolinate => 2,3,4,5-Tetrahydrodipicolinate. 2,3,4,5-Tetrahydrodipicolinate + NAD+ + H2O <=> (2S,4S)-4-Hydroxy-2,3,4,5-tetrahydrodipicolinate + NADH + H+ (R04198, EC 1.17.1.8). Catalysed by 4-hydroxy-tetrahydrodipicolinate reductase: F9278_35980, F9278_45190. Alternatively: 2,3,4,5-Tetrahydrodipicolinate + NADP+ + H2O <=> (2S,4S)-4-Hydroxy-2,3,4,5-tetrahydrodipicolinate + NADPH + H+ (R04199, EC 1.17.1.8). Catalysed by 4-hydroxy-tetrahydrodipicolinate reductase: F9278_35980, F9278_45190.
Step 5: 2,3,4,5-Tetrahydrodipicolinate => N-Succinyl-2-L-amino-6-oxoheptanedioate. Succinyl-CoA + 2,3,4,5-Tetrahydrodipicolinate + H2O <=> CoA + N-Succinyl-2-L-amino-6-oxoheptanedioate (R04365, EC 2.3.1.117). Catalysed by 2,3,4,5-tetrahydropyridine-2,6-dicarboxylate N-succinyltransferase: dapD (F9278_09650).
Step 6: N-Succinyl-2-L-amino-6-oxoheptanedioate => N-Succinyl-LL-2,6-diaminoheptanedioate. N-Succinyl-LL-2,6-diaminoheptanedioate + 2-Oxoglutarate <=> N-Succinyl-2-L-amino-6-oxoheptanedioate + L-Glutamate (R04475, EC 2.6.1.17). Catalysed by acetylornithine/N-succinyldiaminopimelate aminotransferase: F9278_07400; N-succinyldiaminopimelate aminotransferase: F9278_26505.
Step 7: N-Succinyl-LL-2,6-diaminoheptanedioate => LL-2,6-Diaminoheptanedioate. N-Succinyl-LL-2,6-diaminoheptanedioate + H2O <=> Succinate + LL-2,6-Diaminoheptanedioate (R02734, EC 3.5.1.18). Catalysed by succinyl-diaminopimelate desuccinylase: F9278_32775, F9278_35590.
Step 8: LL-2,6-Diaminoheptanedioate <=> meso-2,6-Diaminoheptanedioate (R02735, EC 5.1.1.7). Catalysed by diaminopimelate epimerase: dapF (F9278_22600), F9278_36585.
Step 9: meso-2,6-Diaminoheptanedioate => L-Lysine. meso-2,6-Diaminoheptanedioate <=> L-Lysine + CO2 (R00451, EC 4.1.1.20). Catalysed by diaminopimelate decarboxylase: F9278_01695, F9278_02375, F9278_18835, lysA (F9278_33790), F9278_41875.

Histidine biosynthesis, PRPP => histidine (module M00026, complete in this genome)
Step 1: 5-Phospho-alpha-D-ribose 1-diphosphate => 1-(5-Phospho-D-ribosyl)-ATP. 1-(5-Phospho-D-ribosyl)-ATP + Diphosphate <=> ATP + 5-Phospho-alpha-D-ribose 1-diphosphate (R01071, EC 2.4.2.17). Catalysed by ATP phosphoribosyltransferase: F9278_06685.
Step 2: 1-(5-Phospho-D-ribosyl)-ATP => Phosphoribosyl-AMP. 1-(5-Phospho-D-ribosyl)-ATP + H2O <=> Phosphoribosyl-AMP + Diphosphate (R04035, EC 3.6.1.31). Catalysed by phosphoribosyl-ATP pyrophosphohydrolase: F9278_06690.
Step 3: Phosphoribosyl-AMP => 5-(5-Phospho-D-ribosylaminoformimino)-1-(5-phosphoribosyl)-imidazole-4-carboxamide. Phosphoribosyl-AMP + H2O <=> 5-(5-Phospho-D-ribosylaminoformimino)-1-(5-phosphoribosyl)-imidazole-4-carboxamide (R04037, EC 3.5.4.19). Catalysed by phosphoribosyl-AMP cyclohydrolase: hisI (F9278_10520).
Step 4: 5-(5-Phospho-D-ribosylaminoformimino)-1-(5-phosphoribosyl)-imidazole-4-carboxamide <=> N-(5'-Phospho-D-1'-ribulosylformimino)-5-amino-1-(5''-phospho-D-ribosyl)-4-imidazolecarboxamide (R04640, EC 5.3.1.16). Catalysed by phosphoribosyl isomerase A: priA (F9278_10540).
Step 5: N-(5'-Phospho-D-1'-ribulosylformimino)-5-amino-1-(5''-phospho-D-ribosyl)-4-imidazolecarboxamide => D-erythro-1-(Imidazol-4-yl)glycerol 3-phosphate. N-(5'-Phospho-D-1'-ribulosylformimino)-5-amino-1-(5''-phospho-D-ribosyl)-4-imidazolecarboxamide + L-Glutamine <=> D-erythro-1-(Imidazol-4-yl)glycerol 3-phosphate + 1-(5'-Phosphoribosyl)-5-amino-4-imidazolecarboxamide + L-Glutamate (R04558, EC 4.3.2.10). Catalysed by imidazole glycerol-phosphate synthase subunit HisF: hisF (F9278_10530); imidazole glycerol-phosphate synthase subunit HisH: hisH (F9278_10545).
Step 6: D-erythro-1-(Imidazol-4-yl)glycerol 3-phosphate => 3-(Imidazol-4-yl)-2-oxopropyl phosphate. D-erythro-1-(Imidazol-4-yl)glycerol 3-phosphate <=> 3-(Imidazol-4-yl)-2-oxopropyl phosphate + H2O (R03457, EC 4.2.1.19). Catalysed by imidazoleglycerol-phosphate dehydratase: hisB (F9278_10550).
Step 7: 3-(Imidazol-4-yl)-2-oxopropyl phosphate => L-Histidinol phosphate. L-Histidinol phosphate + 2-Oxoglutarate <=> 3-(Imidazol-4-yl)-2-oxopropyl phosphate + L-Glutamate (R03243, EC 2.6.1.9). Catalysed by histidinol-phosphate aminotransferase: F9278_09285, F9278_10555, hisC (F9278_23795), F9278_37020.
Step 8: L-Histidinol phosphate => L-Histidinol. L-Histidinol phosphate + H2O <=> L-Histidinol + Orthophosphate (R03013, EC 3.1.3.15). Catalysed by histidinol-phosphatase: hisN (F9278_33145).
Step 9: L-Histidinol => L-Histidinal. L-Histidinol + NAD+ <=> L-Histidinal + NADH + H+ (R03012, EC 1.1.1.23). Catalysed by histidinol dehydrogenase: hisD (F9278_10560).
Step 10: L-Histidinal => L-Histidine. L-Histidinal + H2O + NAD+ <=> L-Histidine + NADH + H+ (R01163, EC 1.1.1.23). Catalysed by histidinol dehydrogenase: hisD.

Glycolysis, core module involving three-carbon compounds (module M00002, complete in this genome)
Step 1: Glycerone phosphate <=> D-Glyceraldehyde 3-phosphate. D-Glyceraldehyde 3-phosphate <=> Glycerone phosphate (R01015, EC 5.3.1.1). Catalysed by triosephosphate isomerase (TIM): F9278_09825.
Step 2: D-Glyceraldehyde 3-phosphate <=> 3-Phospho-D-glyceroyl phosphate. D-Glyceraldehyde 3-phosphate + Orthophosphate + NAD+ <=> 3-Phospho-D-glyceroyl phosphate + NADH + H+ (R01061, EC 1.2.1.12). Catalysed by glyceraldehyde 3-phosphate dehydrogenase (phosphorylating): F9278_03110, gap (F9278_09835), gap (F9278_19915), gap (F9278_35630).
Step 3: 3-Phospho-D-glyceroyl phosphate <=> 3-Phospho-D-glycerate. ATP + 3-Phospho-D-glycerate <=> ADP + 3-Phospho-D-glyceroyl phosphate (R01512, EC 2.7.2.3). Catalysed by phosphoglycerate kinase: F9278_09830.
Step 4: 3-Phospho-D-glycerate <=> 2-Phospho-D-glycerate. 2-Phospho-D-glycerate <=> 3-Phospho-D-glycerate (R01518, EC 5.4.2.11). Catalysed by 2,3-bisphosphoglycerate-dependent phosphoglycerate mutase: F9278_21700; 2,3-bisphosphoglycerate-dependent phosphoglycerate mutase: F9278_19450.
Step 5: 2-Phospho-D-glycerate <=> Phosphoenolpyruvate. 2-Phospho-D-glycerate <=> Phosphoenolpyruvate + H2O (R00658, EC 4.2.1.11). Catalysed by enolase 1/2/3: F9278_18970.
Step 6: Phosphoenolpyruvate => Pyruvate. ATP + Pyruvate <=> ADP + Phosphoenolpyruvate (R00200, EC 2.7.1.40). Catalysed by pyruvate kinase: pyk (F9278_10290), pyk (F9278_34140).

Threonine biosynthesis, aspartate => homoserine => threonine (module M00018, complete in this genome)
Step 1: L-Aspartate => 4-Phospho-L-aspartate. Reaction R00480 (F9278_26820), as in step 1 of module M00016.
Step 2: 4-Phospho-L-aspartate => L-Aspartate 4-semialdehyde. Reaction R02291 (F9278_14440, F9278_26825), as in step 2 of module M00016.
Step 3: L-Aspartate 4-semialdehyde => L-Homoserine. L-Homoserine + NAD+ <=> L-Aspartate 4-semialdehyde + NADH + H+ (R01773, EC 1.1.1.3). Catalysed by homoserine dehydrogenase: F9278_33795. Alternatively: L-Homoserine + NADP+ <=> L-Aspartate 4-semialdehyde + NADPH + H+ (R01775, EC 1.1.1.3). Catalysed by homoserine dehydrogenase: F9278_33795.
Step 4: L-Homoserine => O-Phospho-L-homoserine. ATP + L-Homoserine <=> ADP + O-Phospho-L-homoserine (R01771, EC 2.7.1.39). Catalysed by homoserine kinase: F9278_33805.
Step 5: O-Phospho-L-homoserine => L-Threonine. O-Phospho-L-homoserine + H2O <=> L-Threonine + Orthophosphate (R01466, EC 4.2.3.1). Catalysed by threonine synthase: F9278_21405, F9278_32540, F9278_33800.

Ornithine biosynthesis, glutamate => ornithine (module M00028, complete in this genome)
Step 1: L-Glutamate => N-Acetyl-L-glutamate. Acetyl-CoA + L-Glutamate <=> CoA + N-Acetyl-L-glutamate (R00259, EC 2.3.1.1). Catalysed by amino-acid N-acetyltransferase: F9278_29190; glutamate N-acetyltransferase / amino-acid N-acetyltransferase: argJ (F9278_07410); N-acetylglutamate synthase: F9278_32750.
Step 2: N-Acetyl-L-glutamate => N-Acetyl-L-glutamate 5-phosphate. ATP + N-Acetyl-L-glutamate <=> ADP + N-Acetyl-L-glutamate 5-phosphate (R02649, EC 2.7.2.8). Catalysed by acetylglutamate kinase: argB (F9278_07405).
Step 3: N-Acetyl-L-glutamate 5-phosphate => N-Acetyl-L-glutamate 5-semialdehyde. N-Acetyl-L-glutamate 5-semialdehyde + Orthophosphate + NADP+ <=> N-Acetyl-L-glutamate 5-phosphate + NADPH + H+ (R03443, EC 1.2.1.38). Catalysed by N-acetyl-gamma-glutamyl-phosphate reductase: F9278_07415.
Step 4: N-Acetyl-L-glutamate 5-semialdehyde => N-Acetylornithine. N-Acetylornithine + 2-Oxoglutarate <=> N-Acetyl-L-glutamate 5-semialdehyde + L-Glutamate (R02283, EC 2.6.1.11). Catalysed by acetylornithine/N-succinyldiaminopimelate aminotransferase: F9278_07400.
Step 5: N-Acetylornithine => L-Ornithine. N-Acetylornithine + L-Glutamate <=> L-Ornithine + N-Acetyl-L-glutamate (R02282, EC 2.3.1.35). Catalysed by glutamate N-acetyltransferase / amino-acid N-acetyltransferase: argJ.

Pentose phosphate pathway, non-oxidative phase, fructose-6P => ribose-5P (module M00007, complete in this genome)
Step 1: D-Fructose 6-phosphate + D-Glyceraldehyde 3-phosphate <=> D-Erythrose 4-phosphate + D-Xylulose 5-phosphate (R01067, EC 2.2.1.1). Catalysed by transketolase: F9278_09765, F9278_39590, F9278_40955, F9278_43505.
Step 2: D-Erythrose 4-phosphate + D-Fructose 6-phosphate <=> Sedoheptulose 7-phosphate + D-Glyceraldehyde 3-phosphate. Sedoheptulose 7-phosphate + D-Glyceraldehyde 3-phosphate <=> D-Erythrose 4-phosphate + D-Fructose 6-phosphate (R08575, EC 2.2.1.2). Catalysed by transaldolase: tal (F9278_09770).
Step 3: Sedoheptulose 7-phosphate + D-Glyceraldehyde 3-phosphate <=> D-Ribose 5-phosphate + D-Xylulose 5-phosphate (R01641, EC 2.2.1.1). Catalysed by transketolase: F9278_09765, F9278_39590, F9278_40955, F9278_43505.
Step 4: D-Xylulose 5-phosphate <=> D-Ribulose 5-phosphate. D-Ribulose 5-phosphate <=> D-Xylulose 5-phosphate (R01529, EC 5.1.3.1). Catalysed by ribulose-phosphate 3-epimerase: rpe (F9278_06820).
Step 5: D-Ribulose 5-phosphate <=> D-Ribose 5-phosphate. D-Ribose 5-phosphate <=> D-Ribulose 5-phosphate (R01056, EC 5.3.1.6). Catalysed by ribose 5-phosphate isomerase B: F9278_02020, F9278_14325.

Serine biosynthesis, glycerate-3P => serine (module M00020, complete in this genome)
Step 1: 3-Phospho-D-glycerate <=> 3-Phosphonooxypyruvate. 3-Phospho-D-glycerate + NAD+ <=> 3-Phosphonooxypyruvate + NADH + H+ (R01513, EC 1.1.1.95). Catalysed by D-3-phosphoglycerate dehydrogenase / 2-oxoglutarate reductase: F9278_34955.
Step 2: 3-Phosphonooxypyruvate <=> O-Phospho-L-serine. O-Phospho-L-serine + 2-Oxoglutarate <=> 3-Phosphonooxypyruvate + L-Glutamate (R04173, EC 2.6.1.52). Catalysed by phosphoserine aminotransferase: serC (F9278_21035).
Step 3: O-Phospho-L-serine => L-Serine. O-Phospho-L-serine + H2O <=> L-Serine + Orthophosphate (R00582, EC 3.1.3.3). Catalysed by phosphoserine phosphatase: serB (F9278_08905).

Citrate cycle, first carbon oxidation, oxaloacetate => 2-oxoglutarate (module M00010, complete in this genome)
Step 1: Oxaloacetate + Acetyl-CoA => Citrate. Citrate + CoA <=> Acetyl-CoA + H2O + Oxaloacetate (R00351, EC 2.3.3.1). Catalysed by citrate synthase: F9278_04985, F9278_16255, F9278_20895.
Step 2: Citrate => Isocitrate. Citrate <=> cis-Aconitate + H2O (R01325, EC 4.2.1.3). Catalysed by aconitate hydratase A / 2-methylisocitrate dehydratase: acnA (F9278_37440). Then: Isocitrate <=> cis-Aconitate + H2O (R01900, EC 4.2.1.3). Catalysed by aconitate hydratase A / 2-methylisocitrate dehydratase: acnA. Alternatively: Citrate <=> Isocitrate (R01324, EC 4.2.1.3). Catalysed by aconitate hydratase A / 2-methylisocitrate dehydratase: acnA.
Step 3: Isocitrate => 2-Oxoglutarate. Isocitrate + NADP+ <=> Oxalosuccinate + NADPH + H+ (R01899, EC 1.1.1.42). Catalysed by isocitrate dehydrogenase: F9278_41255. Then: Oxalosuccinate <=> 2-Oxoglutarate + CO2 (R00268, EC 1.1.1.42). Catalysed by isocitrate dehydrogenase: F9278_41255. Alternatively: Isocitrate + NADP+ <=> 2-Oxoglutarate + CO2 + NADPH + H+ (R00267, EC 1.1.1.42). Catalysed by isocitrate dehydrogenase: F9278_41255.

Proline biosynthesis, glutamate => proline (module M00015, complete in this genome)
Step 1: L-Glutamate => L-Glutamyl 5-phosphate. ATP + L-Glutamate <=> ADP + L-Glutamyl 5-phosphate (R00239, EC 2.7.2.11). Catalysed by glutamate 5-kinase: F9278_14090.
Step 2: L-Glutamyl 5-phosphate => L-Glutamate 5-semialdehyde. L-Glutamate 5-semialdehyde + Orthophosphate + NADP+ <=> L-Glutamyl 5-phosphate + NADPH + H+ (R03313, EC 1.2.1.41). Catalysed by glutamate-5-semialdehyde dehydrogenase: F9278_14080.
Step 3: L-Glutamate 5-semialdehyde => (S)-1-Pyrroline-5-carboxylate. L-Glutamate 5-semialdehyde <=> (S)-1-Pyrroline-5-carboxylate + H2O (R03314). Non-enzymatic.
Step 4: (S)-1-Pyrroline-5-carboxylate => L-Proline. L-Proline + NADP+ <=> (S)-1-Pyrroline-5-carboxylate + NADPH + H+ (R01251, EC 1.5.1.2). Catalysed by pyrroline-5-carboxylate reductase: proC (F9278_29355).

Arginine biosynthesis, ornithine => arginine (module M00844, complete in this genome)
Step 1: Carbamoyl phosphate + L-Ornithine => L-Citrulline. Carbamoyl phosphate + L-Ornithine <=> Orthophosphate + L-Citrulline (R01398, EC 2.1.3.3). Catalysed by ornithine carbamoyltransferase: argF (F9278_19860), F9278_28265, argF (F9278_37170).
Step 2: L-Citrulline + L-Aspartate => N-(L-Arginino)succinate. ATP + L-Citrulline + L-Aspartate <=> AMP + Diphosphate + N-(L-Arginino)succinate (R01954, EC 6.3.4.5). Catalysed by argininosuccinate synthase: argG (F9278_25000).
Step 3: N-(L-Arginino)succinate => L-Arginine + Fumarate. N-(L-Arginino)succinate <=> Fumarate + L-Arginine (R01086, EC 4.3.2.1). Catalysed by argininosuccinate lyase: argH (F9278_07365).

Cysteine biosynthesis, homocysteine + serine => cysteine (module M00338, complete in this genome)
Step 1: L-Serine + L-Homocysteine => L-Cystathionine. L-Serine + L-Homocysteine <=> L-Cystathionine + H2O (R01290, EC 4.2.1.22). Catalysed by cystathionine beta-synthase: F9278_18890.
Step 2: L-Cystathionine => L-Cysteine. L-Cystathionine + H2O <=> L-Cysteine + Ammonia + 2-Oxobutanoate (R01001, EC 4.4.1.1). Catalysed by cystathionine gamma-lyase: F9278_23855.

Methionine biosynthesis, aspartate => homoserine => methionine (module M00017, partly present)
Step 1: L-Aspartate => 4-Phospho-L-aspartate. Reaction R00480 (F9278_26820), as in step 1 of module M00016.
Step 2: 4-Phospho-L-aspartate => L-Aspartate 4-semialdehyde. Reaction R02291 (F9278_14440, F9278_26825), as in step 2 of module M00016.
Step 3: L-Aspartate 4-semialdehyde => L-Homoserine. Reaction R01773 (F9278_33795), as in step 3 of module M00018. Alternatively: Reaction R01775 (F9278_33795), as in step 3 of module M00018.
Step 4: L-Homoserine => O-Succinyl-L-homoserine. Succinyl-CoA + L-Homoserine <=> CoA + O-Succinyl-L-homoserine (R01777, EC 2.3.1.46). Catalysed by homoserine O-acetyltransferase/O-succinyltransferase: F9278_44645.
Step 5: O-Succinyl-L-homoserine => L-Cystathionine. O-Succinyl-L-homoserine + L-Cysteine <=> L-Cystathionine + Succinate (R03260, EC 2.5.1.48). Catalysed by cystathionine gamma-synthase: F9278_31930.
Step 6: From the product of step 3: L-Homoserine => O-Phospho-L-homoserine. Reaction R01771 (F9278_33805), as in step 4 of module M00018.
Step 7: O-Phospho-L-homoserine => L-Cystathionine. Reaction R13363. No gene is listed for this step.
Step 8: L-Cystathionine => L-Homocysteine. Reaction R01286. No gene is listed for this step.
Step 9: L-Homocysteine => L-Methionine. 5-Methyltetrahydrofolate + L-Homocysteine <=> Tetrahydrofolate + L-Methionine (R00946, EC 2.1.1.13). Catalysed by 5-methyltetrahydrofolate--homocysteine methyltransferase: metH (F9278_07925). Alternatively: 5-Methyltetrahydropteroyltri-L-glutamate + L-Homocysteine <=> Tetrahydropteroyltri-L-glutamate + L-Methionine (R04405, EC 2.1.1.14). Catalysed by 5-methyltetrahydropteroyltriglutamate--homocysteine methyltransferase: metE (F9278_44280).

Shikimate pathway, phosphoenolpyruvate + erythrose-4P => chorismate (module M00022, partly present)
Step 1: Phosphoenolpyruvate + D-Erythrose 4-phosphate => 2-Dehydro-3-deoxy-D-arabino-heptonate 7-phosphate. Phosphoenolpyruvate + D-Erythrose 4-phosphate + H2O <=> 2-Dehydro-3-deoxy-D-arabino-heptonate 7-phosphate + Orthophosphate (R01826, EC 2.5.1.54). Catalysed by 3-deoxy-7-phosphoheptulonate synthase: F9278_10905, F9278_17845, F9278_45700.
Step 2: 2-Dehydro-3-deoxy-D-arabino-heptonate 7-phosphate => 3-Dehydroquinate. 2-Dehydro-3-deoxy-D-arabino-heptonate 7-phosphate <=> 3-Dehydroquinate + Orthophosphate (R03083, EC 4.2.3.4). Catalysed by 3-dehydroquinate synthase: F9278_06940.
Step 3: 3-Dehydroquinate => 3-Dehydroshikimate. 3-Dehydroquinate <=> 3-Dehydroshikimate + H2O (R03084, EC 4.2.1.10). Catalysed by 3-dehydroquinate dehydratase II: aroQ (F9278_09940).
Step 4: 3-Dehydroshikimate => Shikimate. Reaction R02413. No gene is listed for this step.
Step 5: Shikimate => Shikimate 3-phosphate. ATP + Shikimate <=> ADP + Shikimate 3-phosphate (R02412, EC 2.7.1.71). Catalysed by shikimate kinase: F9278_06950.
Step 6: Shikimate 3-phosphate => 5-O-(1-Carboxyvinyl)-3-phosphoshikimate. Phosphoenolpyruvate + Shikimate 3-phosphate <=> Orthophosphate + 5-O-(1-Carboxyvinyl)-3-phosphoshikimate (R03460, EC 2.5.1.19). Catalysed by 3-phosphoshikimate 1-carboxyvinyltransferase: aroA (F9278_16515), aroA (F9278_33165).
Step 7: 5-O-(1-Carboxyvinyl)-3-phosphoshikimate => Chorismate. 5-O-(1-Carboxyvinyl)-3-phosphoshikimate <=> Chorismate + Orthophosphate (R01714, EC 4.2.3.5). Catalysed by chorismate synthase: aroC (F9278_06955).

Tryptophan biosynthesis, chorismate => tryptophan (module M00023, partly present)
Step 1: Chorismate => Anthranilate. Chorismate + Ammonia <=> Anthranilate + Pyruvate + H2O (R00985, EC 4.1.3.27). Catalysed by anthranilate synthase component I: F9278_10515. Alternatively: Chorismate + L-Glutamine <=> Anthranilate + Pyruvate + L-Glutamate (R00986, EC 4.1.3.27). Catalysed by anthranilate synthase component I: F9278_10515.
Step 2: Anthranilate => N-(5-Phospho-D-ribosyl)anthranilate. N-(5-Phospho-D-ribosyl)anthranilate + Diphosphate <=> Anthranilate + 5-Phospho-alpha-D-ribose 1-diphosphate (R01073, EC 2.4.2.18). Catalysed by anthranilate phosphoribosyltransferase: trpD (F9278_11080), F9278_27465.
Step 3: N-(5-Phospho-D-ribosyl)anthranilate <=> 1-(2-Carboxyphenylamino)-1-deoxy-D-ribulose 5-phosphate (R03509, EC 5.3.1.24). Catalysed by phosphoribosylanthranilate isomerase: F9278_04085; phosphoribosyl isomerase A: priA.
Step 4: 1-(2-Carboxyphenylamino)-1-deoxy-D-ribulose 5-phosphate => Indoleglycerol phosphate. 1-(2-Carboxyphenylamino)-1-deoxy-D-ribulose 5-phosphate <=> Indoleglycerol phosphate + CO2 + H2O (R03508, EC 4.1.1.48). Catalysed by indole-3-glycerol phosphate synthase: trpC (F9278_10495).
Step 5: Indoleglycerol phosphate => L-Tryptophan. L-Serine + Indoleglycerol phosphate <=> L-Tryptophan + D-Glyceraldehyde 3-phosphate + H2O (R02722, EC 4.2.1.20). Catalysed by tryptophan synthase alpha chain: F9278_10480; tryptophan synthase beta chain: trpB (F9278_10485).

Phenylalanine biosynthesis, chorismate => phenylpyruvate => phenylalanine (module M00024, partly present)
Step 1: Chorismate <=> Prephenate (R01715, EC 5.4.99.5). Catalysed by chorismate mutase: F9278_10330; chorismate mutase: F9278_31105; chorismate mutase: aroH (F9278_08635).
Step 2: Prephenate => Phenylpyruvate. Prephenate <=> Phenylpyruvate + H2O + CO2 (R01373, EC 4.2.1.51). Catalysed by prephenate dehydratase: pheA (F9278_23480).
Step 3: Phenylpyruvate => L-Phenylalanine. L-Phenylalanine + 2-Oxoglutarate <=> Phenylpyruvate + L-Glutamate (R00694, EC 2.6.1.1, 2.6.1.9). Catalysed by aspartate aminotransferase: F9278_30475; histidinol-phosphate aminotransferase: F9278_09285, F9278_10555, hisC, F9278_37020.

Tyrosine biosynthesis, chorismate => HPP => tyrosine (module M00025, partly present)
Step 1: Chorismate => Prephenate. Reaction R01715 (F9278_10330, F9278_31105, aroH), as in step 1 of module M00024.
Step 2: Prephenate => 3-(4-Hydroxyphenyl)pyruvate. Prephenate + NAD+ <=> 3-(4-Hydroxyphenyl)pyruvate + CO2 + NADH + H+ (R01728, EC 1.3.1.12). Catalysed by prephenate dehydrogenase: F9278_08630.
Step 3: 3-(4-Hydroxyphenyl)pyruvate => L-Tyrosine. L-Tyrosine + 2-Oxoglutarate <=> 3-(4-Hydroxyphenyl)pyruvate + L-Glutamate (R00734, EC 2.6.1.1, 2.6.1.9). Catalysed by aspartate aminotransferase: F9278_30475; histidinol-phosphate aminotransferase: F9278_09285, F9278_10555, hisC, F9278_37020.

Isoleucine biosynthesis, pyruvate => 2-oxobutanoate (module M00535, partly present)
Step 1: Pyruvate => (R)-2-Methylmalate. Reaction R07399. No gene is listed for this step.
Step 2: (R)-2-Methylmalate => 2-Methylmaleate. (R)-2-Methylmalate <=> 2-Methylmaleate + H2O (R03896, EC 4.2.1.35). Catalysed by 3-isopropylmalate/(R)-2-methylmalate dehydratase large subunit: leuC (F9278_35170); 3-isopropylmalate/(R)-2-methylmalate dehydratase small subunit: leuD (F9278_35175).
Step 3: 2-Methylmaleate => D-erythro-3-Methylmalate. 2-Methylmaleate + H2O <=> D-erythro-3-Methylmalate (R03898, EC 4.2.1.35). Catalysed by 3-isopropylmalate/(R)-2-methylmalate dehydratase large subunit: leuC; 3-isopropylmalate/(R)-2-methylmalate dehydratase small subunit: leuD.
Step 4: D-erythro-3-Methylmalate => 2-Oxobutanoate. 2-Oxobutanoate + CO2 + NADH + H+ <=> D-erythro-3-Methylmalate + NAD+ (R00994, EC 1.1.1.85). Catalysed by 3-isopropylmalate dehydrogenase: F9278_35005, F9278_45295.

Formaldehyde assimilation, ribulose monophosphate pathway (module M00345, partly present)
Step 1: D-Ribulose 5-phosphate + Formaldehyde <=> D-arabino-Hex-3-ulose 6-phosphate. Reaction R05338. No gene is listed for this step.
Step 2: D-arabino-Hex-3-ulose 6-phosphate <=> D-Fructose 6-phosphate. Reaction R05339. No gene is listed for this step.
Step 3: D-Fructose 6-phosphate <=> D-Fructose 1,6-bisphosphate. ATP + D-Fructose 6-phosphate <=> ADP + D-Fructose 1,6-bisphosphate (R00756, EC 2.7.1.11). Catalysed by ATP-dependent phosphofructokinase / diphosphate-dependent phosphofructokinase: F9278_05625, F9278_10930, F9278_34155.
Step 4: D-Fructose 1,6-bisphosphate <=> D-Glyceraldehyde 3-phosphate. D-Fructose 1,6-bisphosphate <=> Glycerone phosphate + D-Glyceraldehyde 3-phosphate (R01068, EC 4.1.2.13). Catalysed by fructose-bisphosphate aldolase, class II: F9278_03435, fbaA (F9278_26550).

Further reactions
- L-Threonine => 2-Oxobutanoate. L-Threonine <=> 2-Oxobutanoate + Ammonia (R00996, EC 4.3.1.19). Catalysed by threonine dehydratase: F9278_31945, F9278_43775, F9278_45425.
- L-Methionine => S-Adenosyl-L-methionine. Orthophosphate + Diphosphate + S-Adenosyl-L-methionine <=> ATP + L-Methionine + H2O (R00177, EC 2.5.1.6). Catalysed by S-adenosylmethionine synthetase: F9278_06850.
- S-Adenosyl-L-homocysteine => S-Ribosyl-L-homocysteine. S-Adenosyl-L-homocysteine + H2O <=> S-Ribosyl-L-homocysteine + Adenine (R00194, EC 3.2.2.9). Catalysed by adenosylhomocysteine nucleosidase: F9278_20165, F9278_34170.
- L-Arginine => L-Ornithine + Urea. L-Arginine + H2O <=> L-Ornithine + Urea (R00551, EC 3.5.3.1). Catalysed by arginase: F9278_39570.
- L-Arogenate => L-Phenylalanine. L-Arogenate <=> L-Phenylalanine + H2O + CO2 (R00691, EC 4.2.1.51). Catalysed by prephenate dehydratase: pheA.
- D-Ribose 5-phosphate => 5-Phospho-alpha-D-ribose 1-diphosphate. ATP + D-Ribose 5-phosphate <=> AMP + 5-Phospho-alpha-D-ribose 1-diphosphate (R01049, EC 2.7.6.1). Catalysed by ribose-phosphate pyrophosphokinase: F9278_19150, F9278_43155.
- N6-(L-1,3-Dicarboxypropyl)-L-lysine => L-Lysine. N6-(L-1,3-Dicarboxypropyl)-L-lysine + NAD+ + H2O <=> L-Lysine + 2-Oxoglutarate + NADH + H+ (R00715, EC 1.5.1.7). Catalysed by saccharopine dehydrogenase (NAD+, L-lysine forming): F9278_40085.
- L-Aspartate 4-semialdehyde => L-2,4-Diaminobutanoate. L-Glutamate + L-Aspartate 4-semialdehyde <=> 2-Oxoglutarate + L-2,4-Diaminobutanoate (R06977, EC 2.6.1.76). Catalysed by diaminobutyrate-2-oxoglutarate transaminase: ectB (F9278_09345), F9278_36650, F9278_45095.
- Pyruvate => Oxaloacetate. ATP + Pyruvate + HCO3- <=> ADP + Orthophosphate + Oxaloacetate (R00344, EC 6.4.1.1). Catalysed by pyruvate carboxylase: F9278_04015.
- 3-Methyl-2-oxobutanoic acid => alpha-Isopropylmalate. alpha-Isopropylmalate + CoA <=> Acetyl-CoA + 3-Methyl-2-oxobutanoic acid + H2O (R01213, EC 2.3.3.13). Catalysed by 2-isopropylmalate synthase: leuA (F9278_13760), F9278_34625, F9278_35020.
- alpha-Isopropylmalate => (2R,3S)-3-Isopropylmalate. (2R,3S)-3-Isopropylmalate <=> alpha-Isopropylmalate (R10170, EC 4.2.1.33). Catalysed by 3-isopropylmalate/(R)-2-methylmalate dehydratase large subunit: leuC; 3-isopropylmalate/(R)-2-methylmalate dehydratase small subunit: leuD.
- (2R,3S)-3-Isopropylmalate => 4-Methyl-2-oxopentanoate. (2R,3S)-3-Isopropylmalate + NAD+ <=> 4-Methyl-2-oxopentanoate + CO2 + NADH + H+ (R10052, EC 1.1.1.85). Catalysed by 3-isopropylmalate dehydrogenase: F9278_35005, F9278_45295.
- L-Aspartate <=> Oxaloacetate. L-Aspartate + 2-Oxoglutarate <=> Oxaloacetate + L-Glutamate (R00355, EC 2.6.1.1). Catalysed by aspartate aminotransferase: F9278_30475.
- L-Aspartate => L-Asparagine. ATP + L-Aspartate + L-Glutamine + H2O <=> AMP + Diphosphate + L-Asparagine + L-Glutamate (R00578, EC 6.3.5.4). Catalysed by asparagine synthase (glutamine-hydrolysing): F9278_38860.
- L-Glutamate => L-Glutamine. ATP + L-Glutamate + Ammonia <=> ADP + Orthophosphate + L-Glutamine (R00253, EC 6.3.1.2). Catalysed by glutamine synthetase: F9278_07650, glnA (F9278_11360), F9278_11415, F9278_11590, F9278_27660, glnT (F9278_28570).
- L-Glutamine => L-Glutamate. 2 L-Glutamate + NADP+ <=> L-Glutamine + 2-Oxoglutarate + NADPH + H+ (R00114, EC 1.4.1.13). Catalysed by glutamate synthase (NADPH) large chain: gltB (F9278_10425), F9278_25700; glutamate synthase (NADPH) small chain: F9278_10040, F9278_10420.
- L-Threonine <=> Glycine. L-Threonine <=> Glycine + Acetaldehyde (R00751, EC 4.1.2.48). Catalysed by threonine aldolase: F9278_03630.
- Glycine <=> L-Serine. 5,10-Methylenetetrahydrofolate + Glycine + H2O <=> Tetrahydrofolate + L-Serine (R00945, EC 2.1.2.1). Catalysed by glycine hydroxymethyltransferase: F9278_00925, F9278_31325, F9278_33850, F9278_34710.
- L-Serine => Pyruvate. L-Serine <=> Pyruvate + Ammonia (R00220, EC 4.3.1.17, 4.3.1.19). Catalysed by L-serine dehydratase: F9278_34705; threonine dehydratase: F9278_31945, F9278_43775, F9278_45425.
- 2-Oxoglutarate <=> L-Glutamate. L-Alanine + 2-Oxoglutarate <=> Pyruvate + L-Glutamate (R00258, EC 2.6.1.2). Catalysed by alanine-synthesizing transaminase: F9278_32140, F9278_39065.
- (S)-1-Pyrroline-5-carboxylate => L-Proline. L-Proline + NAD+ <=> (S)-1-Pyrroline-5-carboxylate + NADH + H+ (R01248, EC 1.5.1.2). Catalysed by pyrroline-5-carboxylate reductase: proC.
- L-Histidinol => L-Histidine. L-Histidinol + 2 NAD+ + H2O <=> L-Histidine + 2 NADH + 2 H+ (R01158, EC 1.1.1.23). Catalysed by histidinol dehydrogenase: hisD.
- L-Leucine <=> 4-Methyl-2-oxopentanoate. L-Leucine + 2-Oxoglutarate <=> 4-Methyl-2-oxopentanoate + L-Glutamate (R01090, EC 2.6.1.42). Catalysed by branched-chain amino acid aminotransferase: F9278_07220, F9278_34645, F9278_35010.

Modules complete in this genome
- Valine/isoleucine biosynthesis, pyruvate => valine / 2-oxobutanoate => isoleucine (M00019)
- Serine biosynthesis, glycerate-3P => serine (M00020)
- Histidine biosynthesis, PRPP => histidine (M00026)
- Ornithine biosynthesis, glutamate => ornithine (M00028)
- Ectoine biosynthesis, aspartate => ectoine (M00033)
- Cysteine biosynthesis, homocysteine + serine => cysteine (M00338)
- Citrate cycle, first carbon oxidation, oxaloacetate => 2-oxoglutarate (M00010)
- Glycolysis, core module involving three-carbon compounds (M00002)
- PRPP biosynthesis, ribose-5P => PRPP (M00005)
- Pentose phosphate pathway, non-oxidative phase, fructose-6P => ribose-5P (M00007)
- Proline biosynthesis, glutamate => proline (M00015)
- Lysine biosynthesis, succinyl-DAP pathway, aspartate => lysine (M00016)
- Threonine biosynthesis, aspartate => homoserine => threonine (M00018)
- Isoleucine biosynthesis, threonine => 2-oxobutanoate => isoleucine (M00570)
- Leucine biosynthesis, 2-oxoisovalerate => 2-oxoisocaproate (M00432)
- Arginine biosynthesis, ornithine => arginine (M00844)
